One subsystem of 1358.1413 (emmamglass/ProbioticsAndWomensHealth), a genome-scale metabolic model of Lactococcus lactis: 13 reactions and 24 genes.
The model file names no subsystems; reactions are grouped by the subsystem or pathway that their identifiers have in BiGG, VMH, KEGG or MetaCyc, so a group may be only a fragment of its pathway.
Gene identifiers with a prefix, such as llt:CVCAS_0023, appear to be sequence matches in KEGG and can belong to other species.

reaction | equation | compartment | EC | gene rule | PMID
Protein-N(pai)-phosphohistidine:sugar N(pai)-phosphotransferase | D-Mannitol + Protein N-pros-phosphohistidine <-> 1-O-phosphonato-D-mannitol + Protein histidine | cytosol | 2.7.1.69 | llt:CVCAS_0023 or dat:HRM2_08670 or lla:L32907 | -
Protein-N(pai)-phosphohistidine:sugar N(pai)-phosphotransferase | beta-D-Mannose + Protein N-pros-phosphohistidine <-> D-mannose-6-phosphate + Protein histidine | cytosol | 2.7.1.69 | lla:L1762179 or lzh:D1B17_12095 or llj:LG36_1661 or lls:lilo_1684 | -
D-mannose-6-phosphate aldose-ketose-isomerase | D-mannose-6-phosphate <-> 6-O-phosphonato-beta-D-fructofuranose | cytosol | 5.3.1.8 | llk:LLKF_0789 | -
D-Mannitol-1-Phosphate:Nad+ 5-Oxidoreductase | D-mannitol-1-phosphate + NAD <-> NADH + H+ + 6-O-phosphonato-beta-D-fructofuranose | cytosol | 1.1.1.140 | llt:CVCAS_0026 | -
ATP:D-fructose 6-phosphotransferase | ATP + D-Fructose <-> ADP + H+ + 6-O-phosphonato-beta-D-fructofuranose | cytosol | 2.7.1.1, 2.7.1.4 | efau:EFAU085_p2060 or lla:L117718 | -
D-Mannose 6-phosphate 1,6-phosphomutase | D-Mannose1-phosphate <-> D-mannose-6-phosphate | cytosol | 5.4.2.8 | hea:HL652_03140 | -
Protein-N(pai)-phosphohistidine:sugar N(pai)-phosphotransferase | D-Fructose + Protein N-pros-phosphohistidine <-> D-fructose-1-phosphate + Protein histidine | cytosol | 2.7.1.69 | mans:FRW55_00930 or llt:CVCAS_0925 | -
D-Fructose 1-phosphate D-glyceraldehyde-3-phosphate-lyase | D-fructose-1-phosphate <-> D-Glyceraldehyde + Glycerone-phosphate | cytosol | 4.1.2.13 | lla:L0009 | -
ATP:D-glyceraldehyde 3-phosphotransferase | ATP + D-Glyceraldehyde <-> ADP + H+ + Glyceraldehyde3-phosphate | cytosol | 2.7.1.28 | llc:LACR_0250 | -
Fructose-1-Phosphate Kinase | ATP + D-fructose-1-phosphate <-> ADP + H+ + D-fructose-1,6-bisphosphate | cytosol | 2.7.1.56 | lla:L0032 | -
beta-D-Fructan fructohydrolase | Levan + H2O <-> D-Fructose | cytosol | 3.2.1.80 | lpap:LBPC_0342 or lca:LSEI_0564 or marf:CJ739_2575 or lpi:LBPG_02559 or cpat:CLPA_c07400 | -
alpha-D-Glucose aldose-ketose-isomerase | ALPHA-D-GLUCOSE <-> D-Fructose | cytosol | 5.3.1.5 | llk:LLKF_1629 | -
Mannose-1-Phosphate Guanylyltransferase | D-Mannose1-phosphate + GTP -> PPi + GDP-mannose | cytosol | 2.7.7.13 | ful:C4N20_04100 | -

Genes: llt:CVCAS_0023, dat:HRM2_08670, lla:L32907, lpap:LBPC_0342, lca:LSEI_0564, marf:CJ739_2575, lpi:LBPG_02559, cpat:CLPA_c07400, llk:LLKF_0789, llt:CVCAS_0026, lla:L1762179, lzh:D1B17_12095, llj:LG36_1661, lls:lilo_1684, lla:L0009, lla:L0032, llk:LLKF_1629, ful:C4N20_04100, hea:HL652_03140, efau:EFAU085_p2060, lla:L117718, mans:FRW55_00930, llt:CVCAS_0925, llc:LACR_0250

Subsystem: Fructose and mannose metabolism